Sulfur Metabolism (Methanesulfonate) (SMP0439912)

Organism: Campylobacter jejuni subsp. jejuni 81116
Category: Metabolite Pathway / Metabolic
Propagated by homology from SMP0000944

Summary:
The sulfur metabolism pathway starts in three possible ways. The first is the uptake of sulfate through an active transport reaction via a sulfate transport system containing an ATP-binding protein which hydrolyses ATP. Sulfate is converted by the sulfate adenylyltransferase enzymatic complex to adenosine phosphosulfate through the addition of adenine from a molecule of ATP, along with one phosphate group. Adenosine phosphosulfate is further converted to phoaphoadenosine phosphosulfate through an ATP hydrolysis and dehydrogenation reaction by the adenylyl-sulfate kinase. Phoaphoadenosine phosphosulfate is finally dehydrogenated and converted to sulfite by phosphoadenosine phosphosulfate reductase. This reaction requires magnesium, and adenosine 3',5'-diphosphate is the bi-product. A thioredoxin is also oxidized. Sulfite can also be produced from the dehydrogenation of cyanide along with the conversion of thiosulfate to thiocyanate by the thiosulfate sulfurtransferase enzymatic complex. Sulfite next undergoes a series of reactions that lead to the production of pyruvic acid, which is a precursor for pathways such as gluconeogenesis. The first reaction in this series is the conversion of sulfite to hydrogen sulfide through hygrogenation and the deoxygenation of sulfite to form a water molecule. The reaction is catalyzed by the sulfite reductase [NADPH] flavoprotein alpha and beta components. Siroheme, 4Fe-4S, flavin mononucleotide, and FAD function as cofactors or prosthetic groups. Hydrogen sulfide next undergoes dehydrogenation in a reversible reaction to form L-Cysteine and acetic acid, via the cysteine synthase complex and the coenzyme pyridoxal 5'-phosphate. L-Cysteine is dehydrogenated and converted to 2-aminoacrylic acid (a bronsted acid) and hydrogen sulfide(which may be reused) by a larger enzymatic complex composed of cysteine synthase A/B, protein malY, cystathionine-β-lyase, and tryptophanase, along with the coenzyme pyridoxal 5'-phosphate. 2-aminoacrylic acid isomerizes to 2-iminopropanoate, which along with a water molecule and a hydrogen ion is lastly converted to pyruvic acid and ammonium in a spontaneous fashion. The second possible initial starting point for sulfur metabolism is the import of taurine(an alternate sulfur source) into the cytoplasm via the taurine ABC transporter complex. Taurine, oxoglutaric acid, and oxygen are converted to sulfite by the alpha-ketoglutarate-dependent taurine dioxygenase. Carbon dioxide, succinic acid, and aminoacetaldehyde are bi-products of this reaction. Sulfite next enters pyruvic acid synthesis as already described. The third variant of sulfur metabolism starts with the import of an alkyl sulfate, in this case 1-butanesulfonate, into the cytoplasm via an aliphatic sulfonate ABC transporter complex which hydrolyses ATP. 1-butanesulfonate is dehydrogenated and along with oxygen is converted to sulfite and betaine aldehyde by the FMNH2-dependent alkanesulfonate monooxygenase enzyme. Water and flavin mononucleotide(which is used in a subsequent reaction as a prosthetic group) are also produced. Sulfite is next converted to pyruvic acid by the process already described.